A KEGG organism pathway
Organism: Rhodothermus marinus DSM 4252 (Prokaryotes > Bacteria > Rhodothermota > Rhodothermus)
Derived from the reference map by orthology, which does not show that the pathway is active here.

[Reaction sequence 1]
(1) UDP-N-acetyl-alpha-D-glucosamine => UDP-N-acetyl-2-amino-2-deoxy-D-glucuronate. UDP-N-acetyl-alpha-D-glucosamine + 2 NAD+ + H2O <=> UDP-N-acetyl-2-amino-2-deoxy-D-glucuronate + 2 NADH + 2 H+ (R00421, EC 1.1.1.136). Catalysed by UDP-N-acetyl-D-glucosamine dehydrogenase: Rmar_1675.
(2) UDP-N-acetyl-2-amino-2-deoxy-D-glucuronate => UDP-2-acetamido-2-deoxy-alpha-D-ribo-hex-3-uluronate. UDP-N-acetyl-2-amino-2-deoxy-D-glucuronate + NAD+ <=> UDP-2-acetamido-2-deoxy-alpha-D-ribo-hex-3-uluronate + NADH + H+ (R10140, EC 1.1.1.335). Catalysed by UDP-N-acetyl-2-amino-2-deoxyglucuronate dehydrogenase: Rmar_1674.
(3) UDP-2-acetamido-2-deoxy-alpha-D-ribo-hex-3-uluronate => UDP-2-acetamido-3-amino-2,3-dideoxy-alpha-D-glucuronate. UDP-2-acetamido-2-deoxy-alpha-D-ribo-hex-3-uluronate + L-Glutamate <=> UDP-2-acetamido-3-amino-2,3-dideoxy-alpha-D-glucuronate + 2-Oxoglutarate (R10141, EC 2.6.1.98). Catalysed by UDP-2-acetamido-2-deoxy-ribo-hexuluronate aminotransferase: Rmar_0724.
(4) UDP-2-acetamido-3-amino-2,3-dideoxy-alpha-D-glucuronate => UDP-2,3-diacetamido-2,3-dideoxy-alpha-D-glucuronate. Acetyl-CoA + UDP-2-acetamido-3-amino-2,3-dideoxy-alpha-D-glucuronate <=> CoA + UDP-2,3-diacetamido-2,3-dideoxy-alpha-D-glucuronate (R10100, EC 2.3.1.201). Catalysed by UDP-2-acetamido-3-amino-2,3-dideoxy-glucuronate N-acetyltransferase: Rmar_1673.
(5) UDP-2,3-diacetamido-2,3-dideoxy-alpha-D-glucuronate <=> UDP-2,3-diacetamido-2,3-dideoxy-alpha-D-mannuronate (R09600, EC 5.1.3.23). Catalysed by UDP-GlcNAc3NAcA epimerase: Rmar_0573.

[Reaction sequence 2]
(1) D-Glucose 1-phosphate => dTDP-glucose. dTTP + D-Glucose 1-phosphate <=> Diphosphate + dTDP-glucose (R02328, EC 2.7.7.24). Catalysed by glucose-1-phosphate thymidylyltransferase: Rmar_0729, Rmar_1351.
(2) dTDP-glucose => dTDP-4-oxo-6-deoxy-D-glucose. dTDP-glucose <=> dTDP-4-oxo-6-deoxy-D-glucose + H2O (R06513, EC 4.2.1.46). Catalysed by dTDP-glucose 4,6-dehydratase: Rmar_1350, Rmar_1858.
(3) dTDP-4-oxo-6-deoxy-D-glucose <=> dTDP-4-dehydro-beta-L-rhamnose (R06514, EC 5.1.3.13). Catalysed by dTDP-4-dehydrorhamnose 3,5-epimerase: Rmar_1352.
(4) dTDP-4-dehydro-beta-L-rhamnose => dTDP-L-rhamnose. dTDP-L-rhamnose + NADP+ <=> dTDP-4-dehydro-beta-L-rhamnose + NADPH + H+ (R02777, EC 1.1.1.133). Catalysed by dTDP-4-dehydrorhamnose reductase: Rmar_1967.

[Reaction sequence 3]
(1) D-Fructose 6-phosphate <=> D-Mannose 6-phosphate. D-Mannose 6-phosphate <=> D-Fructose 6-phosphate (R00772, EC 5.3.1.8). Catalysed by glucose/mannose-6-phosphate isomerase: Rmar_1238.
(2) D-Mannose 6-phosphate <=> D-Mannose 1-phosphate (R01818, EC 5.4.2.8). Catalysed by phosphomannomutase: Rmar_1785.
(3) D-Mannose 1-phosphate => GDP-mannose. GTP + D-Mannose 1-phosphate <=> Diphosphate + GDP-mannose (R00885, EC 2.7.7.13). Catalysed by mannose-1-phosphate guanylyltransferase: Rmar_0883.

[Reaction sequence 4]
(1) alpha-D-Galactose => alpha-D-Galactose 1-phosphate. ATP + alpha-D-Galactose <=> ADP + alpha-D-Galactose 1-phosphate (R01092, EC 2.7.1.6). Catalysed by galactokinase: Rmar_0490, Rmar_2550.
(2) alpha-D-Galactose 1-phosphate => UDP-alpha-D-galactose. UDP-glucose + alpha-D-Galactose 1-phosphate <=> D-Glucose 1-phosphate + UDP-alpha-D-galactose (R00955, EC 2.7.7.12). Catalysed by UDPglucose--hexose-1-phosphate uridylyltransferase: Rmar_0492.

[Reaction sequence 5 (genes listed for only part of it)]
(1) D-Fructose 6-phosphate => D-Glucosamine 6-phosphate. L-Glutamine + D-Fructose 6-phosphate <=> L-Glutamate + D-Glucosamine 6-phosphate (R00768, EC 2.6.1.16). Catalysed by glutamine---fructose-6-phosphate transaminase (isomerizing): Rmar_0598.
(2) D-Glucosamine 6-phosphate => alpha-D-Glucosamine 1-phosphate. Reaction R02060. No gene is listed for this step.
(3) alpha-D-Glucosamine 1-phosphate => N-Acetyl-alpha-D-glucosamine 1-phosphate. Reaction R05332. No gene is listed for this step.
(4) N-Acetyl-alpha-D-glucosamine 1-phosphate => UDP-N-acetyl-alpha-D-glucosamine. Reaction R00416. No gene is listed for this step.
(5) UDP-N-acetyl-alpha-D-glucosamine => UDP-N-acetyl-3-(1-carboxyvinyl)-D-glucosamine. Phosphoenolpyruvate + UDP-N-acetyl-alpha-D-glucosamine <=> UDP-N-acetyl-3-(1-carboxyvinyl)-D-glucosamine + Orthophosphate (R00660, EC 2.5.1.7). Catalysed by UDP-N-acetylglucosamine 1-carboxyvinyltransferase: Rmar_1214.
(6) UDP-N-acetyl-3-(1-carboxyvinyl)-D-glucosamine => UDP-N-acetylmuramate. UDP-N-acetylmuramate + NAD+ <=> UDP-N-acetyl-3-(1-carboxyvinyl)-D-glucosamine + NADH + H+ (R03191, EC 1.3.1.98). Catalysed by UDP-N-acetylmuramate dehydrogenase: Rmar_2509. Alternatively: UDP-N-acetylmuramate + NADP+ <=> UDP-N-acetyl-3-(1-carboxyvinyl)-D-glucosamine + NADPH + H+ (R03192, EC 1.3.1.98). Catalysed by UDP-N-acetylmuramate dehydrogenase: Rmar_2509.

[Further reactions]
* CDP-3,6-dideoxy-D-glucose <=> CDP-3,6-dideoxy-D-mannose (R04266, EC 5.1.3.10). Catalysed by CDP-paratose 2-epimerase: Rmar_1136.
* 1,6-Anhydro-N-acetyl-beta-muramate => N-Acetylmuramic acid 6-phosphate. ATP + 1,6-Anhydro-N-acetyl-beta-muramate + H2O <=> ADP + N-Acetylmuramic acid 6-phosphate (R12755, EC 2.7.1.170). Catalysed by anhydro-N-acetylmuramic acid kinase: Rmar_2058.
* alpha-D-Glucose => alpha-D-Glucose 6-phosphate. ATP + alpha-D-Glucose <=> ADP + alpha-D-Glucose 6-phosphate (R01786, EC 2.7.1.2). Catalysed by glucokinase: Rmar_1690.
* UDP-glucose => UDP-glucuronate. UDP-glucose + H2O + 2 NAD+ <=> UDP-glucuronate + 2 NADH + 2 H+ (R00286, EC 1.1.1.22). Catalysed by UDPglucose 6-dehydrogenase: Rmar_1859.
* UDP-glucose <=> UDP-alpha-D-galactose (R00291, EC 5.1.3.2). Catalysed by UDP-glucose 4-epimerase: Rmar_1133, Rmar_1316.
* D-Glucose 1-phosphate => ADP-glucose. ATP + D-Glucose 1-phosphate <=> Diphosphate + ADP-glucose (R00948, EC 2.7.7.27). Catalysed by glucose-1-phosphate adenylyltransferase: Rmar_1981.
* alpha-D-Glucose 6-phosphate <=> D-Fructose 6-phosphate (R13199, EC 5.3.1.9). Catalysed by glucose-6-phosphate isomerase: Rmar_0033; glucose/mannose-6-phosphate isomerase: Rmar_1238.
* D-Fructose => D-Fructose 6-phosphate. ATP + D-Fructose <=> ADP + D-Fructose 6-phosphate (R00760, EC 2.7.1.4). Catalysed by fructokinase: Rmar_0111.

The pathway described above: Biosynthesis of nucleotide sugars - Rhodothermus marinus DSM 4252
KEGG pathway rmr01250
Class: Pathway map

[Modules complete in this genome]
* UDP-Gal biosynthesis, Gal => UDP-Gal (M00554)
* dTDP-L-Rha biosynthesis, Glc-1P => dTDP-L-Rha (M00793)
* UDP-ManNAc3NAcA biosynthesis, UDP-GlcNAc => UDP-ManNAc3NAcA (M01035)
* GDP-Man biosynthesis, Fru-6P => GDP-Man (M01000)
